Butanoate metabolism in Enterococcus casseliflavus EC20
Subsystem of KBase model GCF_000157355.2, a genome-scale metabolic model of Enterococcus casseliflavus EC20. It holds 3 reactions and 3 genes.
The model file names no subsystems; reactions are grouped by the subsystem or pathway that their identifiers have in BiGG, VMH, KEGG or MetaCyc, so a group may be only a fragment of its pathway.

reaction | equation | compartment | EC | gene rule | PMID
(R,R)-Butane-2,3-diol:NAD+ oxidoreductase | NAD + BDOH <-> NADH + H+ + ACTN | cytosol | 1.1.1.4 | ECBG_RS02945 | -
rxn02527 | NADH + H+ + Butanal <-> NAD + n-Butanol | cytosol | 1.1.1.- | ECBG_RS01115 | -
Acetoacetate:CoA ligase (AMP-forming) | ATP + CoA + Acetoacetate -> PPi + AMP + H+ + Acetoacetyl-CoA | cytosol | 6.2.1.16 | ECBG_RS12110 | -

Genes: ECBG_RS02945, ECBG_RS01115, ECBG_RS12110